2-Acyl-sn-glycero-3-phosphoglycerol (N-C14:1) metabolism (SMP0683145)

Organism: Helicobacter bilis
Category: Metabolite Pathway / Metabolic
Propagated by homology from SMP0653534

Description:
The metabolism of 1-Acyl-sn-glycero-3-phosphoethanolamine compounds represents a tightly coordinated sequence of biosynthetic and degradative processes that connect lipid metabolism with central carbon pathways such as glycolysis. The pathway typically begins with the formation of glycerol 3-phosphate, generated through the NADPH-dependent reduction of dihydroxyacetone phosphate (DHAP) by glycerol-3-phosphate dehydrogenase, linking the lipid pathway to glycolytic intermediates. This glycerol 3-phosphate then serves as a foundational scaffold for phospholipid biosynthesis. In the first acylation step, glycerol-3-phosphate acyltransferase transfers an acyl group from a corresponding acyl-CoA (such as lauroyl-, myristoyl-, or palmitoyl-CoA) to the sn-1 position, producing a lysophosphatidic acid (LysoPA) species. A second acyl chain, typically unsaturated, is added at the sn-2 position by 1-acylglycerol-3-phosphate O-acyltransferase, forming a fully acylated phosphatidic acid (PA). This PA is then activated by CDP-diglyceride synthetase using cytidine triphosphate (CTP) to yield CDP-diacylglycerol (CDP-DG), a key intermediate in the biosynthesis of phospholipids. Through the action of phosphatidylserine synthase, L-serine is incorporated to form phosphatidylserine (PS), which is subsequently decarboxylated by phosphatidylserine decarboxylase to produce phosphatidylethanolamine (PE). This PE can then undergo N-acylation of its ethanolamine headgroup, catalyzed by phospholipase A1, which transfers an additional acyl group (often saturated) from an acyl-CoA to form 1-Acyl-sn-glycero-3-phosphoethanolamine (N-acyl-PE). At this point, the N-acyl-PE molecule may function as a membrane-associated signaling or structural lipid. However, it can also be routed back into central metabolism. Glycerophosphoryl diester phosphodiesterase hydrolyzes the compound to yield 1-acyl-sn-glycerol 3-phosphate, ethanolamine, and a proton. The liberated ethanolamine is further catabolized by ethanolamine ammonia-lyase, which converts it into acetaldehyde and ammonia. Acetaldehyde is then oxidized by acetaldehyde dehydrogenase in the presence of NAD⁺ and Coenzyme A to form acetyl-CoA, a core metabolic intermediate that feeds directly into the TCA cycle or glycolysis via the acetyl-CoA.